One subsystem of AGORA2 Acinetobacter baumannii ABNIH19, a genome-scale metabolic model of Acinetobacter baumannii ABNIH19, version 2.01: 3 reactions and 3 genes.

1. 6, 7-Dihydropteridine Reductase, EC 1.5.1.34
   6,7-dihydrobiopterin + H+ + NADH → NAD+ + 5,6,7,8-tetrahydrobiopterin  (cytosol)
   Genes: ABNIH19_RS26810 or ABNIH19_RS37245

2. GTP Cyclohydrolase I, EC 3.5.4.16
   GTP + H2O → 7,8-dihydroneopterin 3-triphosphate(4-) + Formate + H+  (cytosol)
   Genes: 1094483.3.2979_1.peg

3. NADPH:6, 7-Dihydropteridine Oxidoreductase Ec:1.5.1.34
   6,7-dihydrobiopterin + H+ + NADPH → NADP+ + 5,6,7,8-tetrahydrobiopterin  (cytosol)
   Genes: ABNIH19_RS26810 or ABNIH19_RS37245

Genes: ABNIH19_RS26810, ABNIH19_RS37245, 1094483.3.2979_1.peg

Subsystem: Tetrahydrobiopterin metabolism